Degradation of aromatic compounds - Rickettsia montanensis
KEGG pathway rmo01220
Organism: Rickettsia montanensis (Prokaryotes > Bacteria > Alphaproteobacteria > Rickettsia)
Projected from a reference pathway through KEGG orthologs, so not all of it need apply to this organism.
Class: Pathway map

Reactions
- Phenol => 4-Hydroxybenzoate. 4-Hydroxybenzoate <=> Phenol + CO2 (R01238, EC 4.1.1.61). Catalysed by flavin prenyltransferase: MCI_01240.
